Organism: Mus musculus
Category: Metabolic

Description:
A triglyceride (TG, triacylglycerol, TAG, or triacylglyceride) is an ester derived from glycerol and three fatty acids. Triglycerides are the main constituents of body fat in humans and other animals, as well as vegetable fat. They are also present in the blood to enable the bidirectional transference of adipose fat and blood glucose from the liver, and are a major component of human skin oils (Wikipedia). De novo biosynthesis of triglycerides is also known as the phosphatidic acid pathway, and it is mainly associated with the liver and adipose tissue. All membrane-localized enzymes are coloured dark green in the image. First, dihydroxyacetone phosphate (or glycerone phosphate) from glycolysis is used by the cytosolic enzyme glycerol-3-phosphate dehydrogenase [NAD(+)] to synthesize sn-glycerol 3-phosphate. Second, the mitochondrial outer membrane enzyme glycerol-3-phosphate acyltransferase esterifies an acyl-group to the sn-1 position of sn-glycerol 3-phosphate to form 1-acyl-sn-glycerol 3-phosphate (lysophosphatidic acid or LPA). The next three steps are localized to the endoplasmic reticulum membrane. The enzyme 1-acyl-sn-glycerol-3-phosphate acyltransferase converts LPA into phosphatidic acid (1,2-diacyl-sn-glycerol 3-phosphate) by esterifying an acyl-group to the sn-2 position of the glycerol backbone. Next, magnesium-dependent phosphatidate phosphatase catalyzes the conversion of phosphatidic acid into diacylglycerol. Last, the enzyme diacylglycerol O-acyltransferase synthesizes triacylglycerol from diacylglycerol and a fatty acyl-CoA.

Reactions:
1. NADH + Dihydroxyacetone phosphate + Hydrogen Ion => NAD + Glycerol 3-phosphate; catalyst: Glycerol-3-phosphate dehydrogenase [NAD(+)], cytoplasmic (Gpd1)
2. Isotetracosanoyl-CoA + Glycerol 3-phosphate => Coenzyme A + LPA(i-24:0/0:0); catalyst: Glycerol-3-phosphate acyltransferase 1, mitochondrial (Gpam)
3. Transport: LPA(i-24:0/0:0) [Mitochondrial Outer Membrane] => LPA(i-24:0/0:0) [Endoplasmic Reticulum Membrane]
4. Lauroyl-CoA + LPA(i-24:0/0:0) => Coenzyme A + PA(i-24:0/12:0); catalyst: 1-acyl-sn-glycerol-3-phosphate acyltransferase beta (Agpat2)
5. Water + PA(i-24:0/12:0) => DG(i-24:0/12:0/0:0) + Phosphate; catalyst: Phosphatidate phosphatase LPIN1 (Lpin1)
6. Isoheptadecanoyl-CoA + DG(i-24:0/12:0/0:0) => Coenzyme A + TG(i-24:0/12:0/i-17:0); catalyst: Diacylglycerol O-acyltransferase 1 (Dgat1)

Linked pathways:
Glycolysis via Dihydroxyacetone phosphate

Proteins:
Diacylglycerol O-acyltransferase 1 (Dgat1, Q9Z2A7); Glycerol-3-phosphate acyltransferase 1, mitochondrial (Gpam, Q61586); Phosphatidate phosphatase LPIN1 (Lpin1, Q91ZP3); 1-acyl-sn-glycerol-3-phosphate acyltransferase beta (Agpat2, Q8K3K7); Glycerol-3-phosphate dehydrogenase [NAD(+)], cytoplasmic (Gpd1, P13707)

Metabolites:
Coenzyme A; DG(i-24:0/12:0/0:0); Dihydroxyacetone phosphate; Glycerol 3-phosphate; Hydrogen Ion; Isoheptadecanoyl-CoA; Isotetracosanoyl-CoA; LPA(i-24:0/0:0); Lauroyl-CoA; NAD; NADH; PA(i-24:0/12:0); Phosphate; TG(i-24:0/12:0/i-17:0); Water

Pathway: De Novo Triacylglycerol Biosynthesis TG(i-24:0/12:0/i-17:0) (SMP0104387, PW105427)